One subsystem of Dyadobacter_sp_SG02 (AuReMe/HoloInteract), a genome-scale metabolic model of Dyadobacter sp. SG02: 4 reactions and 4 genes.

- an acyl-[acyl-carrier protein] + a 2-lysophosphatidate -> a phosphatidate + a soluble [acyl-carrier protein] in the cytosol. 1-acyl-sn-glycerol-3-phosphate acyltransferase, encoded by BMW93_RS29690.
- an acyl-[acyl-carrier protein] + phosphate <-> an acyl phosphate + a soluble [acyl-carrier protein] in the cytosol. phosphate acyltransferase PlsX, encoded by BMW93_RS11140.
- CTP + a phosphatidate + H+ -> a CDP-diacylglycerol + diphosphate in the cytosol. phosphatidate cytidylyltransferase, encoded by BMW93_RS08575.
- glycerone phosphate + NAD(P)H + H+ -> sn-glycerol 3-phosphate + NAD(P)+ in the cytosol. NAD(P)H-dependent glycerol-3-phosphate dehydrogenase, encoded by BMW93_RS09185.

Genes: BMW93_RS29690, BMW93_RS08575, BMW93_RS09185, BMW93_RS11140

Subsystem: CDP-diacylglycerol biosynthesis III